adenine and adenosine salvage III in an organism or community that the file does not name
Subsystem of GCA_000156175.1 (dienerlab/2026_strain_course), a genome-scale metabolic model of an organism or community that the file does not name. It holds 13 reactions and 2 genes.

- H2O + H+ + Adenosine => NH3 + Inosine in the cytosol. Adenosine aminohydrolase (EC 3.5.4.4), no gene assigned. KEGG R01560; MetaNetX MNXR95432.
- Phosphate + Inosine <=> Ribose 1-phosphate + HYXN in the cytosol. inosine:phosphate alpha-D-ribosyltransferase (EC 2.4.2.1), encoded by GG692711_1_76. KEGG R01863; MetaNetX MNXR103347.
- Phosphate + Deoxyinosine <=> HYXN + deoxyribose-1-phosphate in the cytosol. Deoxyinosine:orthophosphate ribosyltransferase (EC 2.4.2.2, 2.4.2.4), encoded by GG692711_1_76 or GG692711_1_82. KEGG R02748; MetaNetX MNXR103348.
- Phosphate + Deoxyguanosine <=> deoxyribose-1-phosphate + Guanine in the cytosol. Deoxyguanosine:orthophosphate ribosyltransferase (EC 2.4.2.2, 2.4.2.4), encoded by GG692711_1_76 or GG692711_1_82. KEGG R01969; MetaNetX MNXR103346.
- Phosphate + Guanosine <=> Ribose 1-phosphate + Guanine in the cytosol. guanosine:phosphate alpha-D-ribosyltransferase (EC 2.4.2.1), encoded by GG692711_1_76. KEGG R02147; MetaNetX MNXR103345.
- Phosphate + Adenosine <=> Ribose 1-phosphate + Adenine in the cytosol. Adenosine:phosphate alpha-D-ribosyltransferase (EC 2.4.2.1), encoded by GG692711_1_76. KEGG R01561; MetaNetX MNXR103343.
- Phosphate + Deoxyadenosine <=> Adenine + deoxyribose-1-phosphate in the cytosol. Deoxyadenosine:orthophosphate ribosyltransferase (EC 2.4.2.1), encoded by GG692711_1_76. KEGG R02557; MetaNetX MNXR103344.
- Phosphate + Deoxyuridine <=> Uracil + deoxyribose-1-phosphate in the cytosol. deoxyuridine:orthophosphate 2-deoxy-D-ribosyltransferase (EC 2.4.2.2, 2.4.2.4), encoded by GG692711_1_76 or GG692711_1_82. KEGG R02484; MetaNetX MNXR97818.
- Phosphate + Nebularine <=> Ribose 1-phosphate + Purine in the cytosol. purine-nucleoside:phosphate ribosyltransferase (EC 2.4.2.1), encoded by GG692711_1_76. KEGG R08368; MetaNetX MNXR103350.
- Phosphate + N-Ribosylnicotinamide => H+ + Ribose 1-phosphate + Nicotinamide in the cytosol. N-Ribosylnicotinamide:orthophosphate ribosyltransferase (EC 2.4.2.1), encoded by GG692711_1_76. KEGG R02294; MetaNetX MNXR103048.
- Phosphate + Nicotinate D-ribonucleoside => H+ + Ribose 1-phosphate + Niacin in the cytosol. Nicotinate D-ribonucleoside:orthophosphate ribosyltransferase (EC 2.4.2.1), encoded by GG692711_1_76. KEGG R02295; MetaNetX MNXR102011.
- Phosphate + Xanthosine => Ribose 1-phosphate + XAN in the cytosol. Xanthosine:orthophosphate ribosyltransferase (EC 2.4.2.1), encoded by GG692711_1_76. KEGG R02297; MetaNetX MNXR103349.
- H2O + H+ + Deoxyadenosine => NH3 + Deoxyinosine in the cytosol. Deoxyadenosine aminohydrolase (EC 3.5.4.4), no gene assigned. KEGG R02556; MetaNetX MNXR97076.

Genes: GG692711_1_76, GG692711_1_82